Starch and sucrose metabolism in Salmonella enterica subsp enterica serovar Dublin str CT 02021853
Subsystem of AGORA2 Salmonella enterica subsp enterica serovar Dublin str CT 02021853, a genome-scale metabolic model of Salmonella enterica subsp enterica serovar Dublin str CT 02021853, version 2.01. It holds 24 reactions and 26 genes.

reaction | equation | compartment | EC | gene rule | PMID
Amylomaltase (maltotriose) | Maltose + maltotriose => D-glucose + Maltotetraose | cytosol | 2.4.1.25 | SED_RS18735 | -
beta-glucosidase (methyl-alpha-D-glucoside) | H2O + alpha-Methyl-D-glucoside <=> D-glucose + methanol | cytosol | 3.2.1.21 | SED_RS20065 or WP_000871552.1 | -
beta-glucosidase | H2O + beta-Methylglucoside <=> D-glucose + methanol | cytosol | 3.2.1.21 | WP_000871552.1 or SED_RS20065 | -
Sucrose:sucrose 1F-beta-D-fructosyltransferase | 2 Sucrose <=> 1F-beta-D-Fructosylsucrose + D-glucose | cytosol | - | WP_000191404.1 or SED_RS05510 | -
Amylomaltase (maltotetraose) | Maltose + Maltotetraose => D-glucose + maltopentaose | cytosol | 2.4.1.25 | SED_RS18735 | -
Amylomaltase (maltopentaose) | Maltose + maltopentaose => D-glucose + Maltohexaose | cytosol | 2.4.1.25 | SED_RS18735 | -
Amylomaltase (maltohexaose) | Maltose + Maltohexaose => D-glucose + maltoheptaose | cytosol | 2.4.1.25 | SED_RS18735 | -
Maltodextrin phosphorylase (maltoheptaose) | maltoheptaose + phosphate <=> D-Glucose 1-phosphate + Maltohexaose | cytosol | 2.4.1.1 | SED_RS18740 or WP_000082245.1 | -
3 phospho D glyceroyl phosphate alpha D glucose 1 phosphate 6 phosphotransferase | 3-Phospho-D-glyceroyl phosphate + D-Glucose 1-phosphate <=> 3-Phospho-D-glycerate + Alpha-D-Glucose 1,6-bisphosphate | cytosol | - | SED_RS21450 | -
Glucose-1-phosphate cytidylyltransferase (EC 2.7.7.33) | CTP + D-Glucose 1-phosphate + H+ <=> CDPglucose + Diphosphate | cytosol | 2.7.7.33 | WP_000648783.1 or SED_RS12000 | -
Maltodextrin phosphorylase (maltopentaose) | maltopentaose + phosphate <=> D-Glucose 1-phosphate + Maltotetraose | cytosol | 2.4.1.1 | WP_000082245.1 or SED_RS18740 | -
Maltodextrin phosphorylase (maltohexaose) | Maltohexaose + phosphate <=> D-Glucose 1-phosphate + maltopentaose | cytosol | 2.4.1.1 | SED_RS18740 or WP_000082245.1 | -
1,4-beta-D-Glucan glucohydrolase | cellobiose + H2O => 2 D-glucose | cytosol | 3.2.1.21 | WP_000871552.1 or SED_RS20065 | -
beta-glucoside kinase, cellobiose kinase | ATP + cellobiose => 6-Phospho-beta-D-glucosyl-(1,4)-D-glucose + ADP + H+ | cytosol | - | SED_RS10710 or WP_001257327.1 | -
glycogen synthase (ADPGlc) | ADP alpha-D-glucoside(2-) => ADP + Glycogen + H+ | cytosol | 2.4.1.21 | SED_RS18840 | -
glycogen phosphorylase | Glycogen + phosphate => D-Glucose 1-phosphate | cytosol | - | (WP_000082245.1 or SED_RS18740) or (WP_000993424.1 or SED_RS18835) | -
Alpha-Glucosidase | H2O + Maltose => 2 D-glucose | cytosol | 3.2.1.20 | WP_001087038.1 | -
maltose-6-phosphate hydrolase | H2O + Maltose 6-phosphate => D-Glucose 6-phosphate + D-glucose | cytosol | 3.2.1.122 | - | -
alpha,alpha-trehalose-phosphate synthase (UDP-forming) | D-Glucose 6-phosphate + UDPglucose => H+ + alpha,alpha-Trehalose 6-phosphate + UDP | cytosol | 2.4.1.15 | SED_RS06720 | -
trehalose-6-phosphate hydrolase | H2O + alpha,alpha-Trehalose 6-phosphate => D-Glucose 6-phosphate + D-glucose | cytosol | 3.2.1.93 | SED_RS23245 | -
trehalose-phosphatase | H2O + alpha,alpha-Trehalose 6-phosphate => phosphate + Trehalose | cytosol | 3.1.3.12 | SED_RS06715 | -
Alpha, Alpha-Trehalase | H2O + Trehalose => 2 D-glucose | cytosol | 3.2.1.28 | (WP_000612838.1 or SED_RS07690 or WP_000934257.1) or SED_RS19175 | -
maltose O-acetyltransferase | Acetyl-CoA + Maltose <=> Acetyl-maltose + CoA | cytosol | 2.3.1.79 | WP_001278787.1 or SED_RS02845 | -
UDPglucose Pyrophosphohydrolase | H2O + UDPglucose => D-Glucose 1-phosphate + 2 H+ + UMP | cytosol | 3.6.1.45, 3.6.1.8, 3.6.1.9 | SED_RS02955 | -